One subsystem of 1383068.3 (emmamglass/PATHGENN), a genome-scale metabolic model of Campylobacter jejuni subsp. jejuni 00-2544: 70 reactions and 61 genes.
The model file names no subsystems; reactions are grouped by the subsystem or pathway that their identifiers have in BiGG, VMH, KEGG or MetaCyc, so a group may be only a fragment of its pathway.
Gene identifiers with a prefix, such as nox:C5F49_07400, appear to be sequence matches in KEGG and can belong to other species.

reaction | equation | compartment | EC | gene rule | PMID
P1,P4-Bis(5'-nucleosyl)-tetraphosphate nucleotidohydrolase | XppppX + H2O -> XMP + XTP + H+ | cytosol | 3.6.1.17 | nox:C5F49_07400 | -
Gmp Synthetase | ATP + NH3 + XMP -> PPi + AMP + 3 H+ + GMP | cytosol | 6.3.4.1, 6.3.5.2 | cje:Cj1248 | -
5'-AMP nucleotidase | H2O + GMP <-> Guanosine + Phosphate | cytosol | 3.1.3.5 | cje:Cj0293 | -
Guanosine ribohydrolase | H2O + Guanosine <-> Guanine + beta-D-Ribofuranose | cytosol | 3.2.2.1 | cln:UPTC3659_1553 | -
Diphosphate 5-Phospho-Alpha-D-Ribosyltransferase | Guanine + PRPP -> PPi + H+ + GMP | cytosol | 2.4.2.22, 2.4.2.7, 2.4.2.8 | syf:Synpcc7942_2454 or cje:Cj0927 or cje:Cj1370 | -
Guanylate Kinase | ATP + H+ + GMP <-> ADP + GDP | cytosol | 2.7.4.8 | cjs:CJS3_1219 | -
Inosinase | H2O + Inosine <-> HYXN + beta-D-Ribofuranose | cytosol | 3.2.2.1, 3.2.2.2 | cln:UPTC3659_1553 | -
5'-Inosinate phosphoribohydrolase | H2O + IMP <-> HYXN + ribose-5-phosphate | cytosol | 3.2.2.12 | - | -
N-Ribosyladenine Ribohydrolase | H2O + Adenosine <-> Adenine + beta-D-Ribofuranose | cytosol | 3.2.2.1, 3.2.2.7 | cln:UPTC3659_1553 | -
Amp Phosphoribohydrolase | H2O + AMP <-> alpha-D-Ribose 5-phosphate + Adenine | cytosol | 3.2.2.4 | gni:GNIT_2476 | -
ADENPRIBOSYLTRAN-RXN | PRPP + Adenine -> PPi + AMP + H+ | cytosol | 2.4.2.7, 2.4.2.8 | syf:Synpcc7942_2454 or cje:Cj0927 | -
GMP synthase | H2O + ATP + L-Glutamine + XMP -> PPi + AMP + L-Glutamate + 3 H+ + GMP | cytosol | 6.3.5.2 | cje:Cj1248 | -
IMP dehydrogenase | H2O + NAD + IMP <-> NADH + H+ + XMP | cytosol | 1.1.1.205 | cju:C8J_0999 or net:Neut_2250 | -
Xanthosine 5'-Phosphate Phosphohydrolase | H2O + XMP -> Xanthosine + Phosphate | cytosol | 3.1.3.5 | cje:Cj0293 | -
RXN0-363 | H2O + Xanthosine <-> D-Ribose + XAN | cytosol | 3.2.2.1, 3.2.2.8 | cln:UPTC3659_1553 | -
Xmp:Pyrophosphate Phosphoribosyltransferase | PRPP + XAN -> PPi + H+ + XMP | cytosol | 2.4.2.22, 2.4.2.8 | cje:Cj1370 | -
XTP pyrophosphohydrolase | XTP + H2O -> PPi + 2 H+ + XMP | cytosol | 3.6.1.-, 3.6.1.19, 3.6.1.66 | cje:Cj1374c | -
Bis(5'-Nucleosyl)-Tetraphosphatase (Asymmetrical) | GppppG + H2O -> GTP + GMP + H+ | cytosol | 3.6.1.17 | nox:C5F49_07400 | -
Sulfate Adenylyltransferase | APS + PPi -> Sulfate + ATP | cytosol | 2.7.7.4 | ccoi:YSU_00810 or cje:Cj1609 or cad:Curi_c25190 or taz:TREAZ_1731 or brk:CWS35_01960 or esa:ESA_00540 or bju:BJ6T_83700 or ant:Arnit_3091 or nap:C3L23_08650 or pmob:HG718_01310 | -
Glutamine Ribosylpyrophosphate 5-Phosphate Amidotransferase | L-Glutamine + H2O + PRPP -> 5-Phosphoribosylamine + PPi + L-Glutamate + H+ | cytosol | 2.4.2.14 | cje:Cj0196c | -
Phosphoribosylglycinamide Synthetase | ATP + Glycine + 5-Phosphoribosylamine -> ADP + Phosphate + H+ + GAR | cytosol | 6.3.4.13 | cje:Cj1250 | -
Phosphoribosylglycinamide Formyltransferase | 10-Formyltetrahydrofolate + GAR <-> H+ + Tetrahydrofolate + N-Formyl-GAR | cytosol | 2.1.2.2 | cji:CJSA_0177 | -
10-Formyltetrahydrofolate:5'-phosphoribosyl-5-amino-4- | 10-Formyltetrahydrofolate + AICAR <-> FAICAR + Tetrahydrofolate | cytosol | 2.1.2.3 | cje:Cj0953c | -
IMP 1,2-hydrolase (decyclizing) | FAICAR -> H2O + IMP | cytosol | 2.1.2.3, 3.5.4.10 | cje:Cj0953c | -
ADENYLOSUCCINATE-SYNTHASE-RXN | IMP + GTP + L-Aspartate -> GDP + Phosphate + 2 H+ + Adenylosuccinate | cytosol | 6.3.4.4 | cje:Cj1498c | -
6-N-(1,2-dicarboxyethyl)AMP AMP-lyase | Adenylosuccinate <-> AMP + Fumarate | cytosol | 4.3.2.2 | cje:Cj0023 or cje:Cj1394 | -
6-N-(1,2-Dicarboxyethyl)Amp Amp-Lyase | SAICAR <-> AICAR + Fumarate | cytosol | 4.3.2.2 | cje:Cj0023 or cje:Cj1394 | -
5'-AMP nucleotidase | H2O + IMP <-> Inosine + Phosphate | cytosol | 3.1.3.5, 3.1.3.99 | cje:Cj0293 | -
Phosphoribosylformylglycinamidine Synthase | H2O + ATP + L-Glutamine + N-Formyl-GAR -> ADP + Phosphate + L-Glutamate + H+ + 5'-Phosphoribosylformylglycinamidine | cytosol | 6.3.5.3 | tnr:Thena_1233 | -
Phosphoribosylformylglycinamidine Cyclo-Ligase | 5'-Phosphoribosylformylglycinamidine + ATP <-> AIR + ADP + Phosphate + H+ | cytosol | 6.3.3.1 | cje:Cj1529c | -
Adenylokinase | ATP + AMP + H+ <-> 2 ADP | cytosol | 2.7.4.3 | cje:Cj0639c | -
1-(5'-Phosphoribosyl)-5-Amino-4-Imidazolecarboxamide:Pyrophosphate Phosphoribosyltransferase | 5-Amino-4-imidazolecarboxyamide + PRPP -> AICAR + PPi + H+ | cytosol | 2.4.2.7 | syf:Synpcc7942_2454 or cje:Cj0927 | -
3.6.4.9-RXN | H2O + ATP -> ADP + Phosphate + H+ | cytosol | 3.6.1.15, 3.6.1.3, 3.6.1.5 | cjej:N564_01123 or cjej:N564_01119 or aaxa:NCTC10138_00241 or csq:CSCA_1047 | -
Adenylate Cyclase, Nucleus | ATP -> cAMP + PPi + H+ | cytosol | 4.6.1.1 | fpf:DCC35_19885 or sulr:B649_05835 or noh:G5V57_28390 or len:LEP3755_10520 or lep:Lepto7376_4199 or dto:TOL2_C40630 or ter:Tery_3412 | -
Adenosine 3',5'-Phosphate 5'-Nucleotidohydrolase, Nucleus | H2O + cAMP -> AMP + H+ | cytosol | 3.1.4.17, 3.1.4.53 | nbv:T478_0418 | -
Guanylate Cyclase, Nucleus | GTP -> cGMP + PPi + H+ | cytosol | 4.6.1.1, 4.6.1.2 | fpf:DCC35_19885 or sulr:B649_05835 or noh:G5V57_28390 or len:LEP3755_10520 or lep:Lepto7376_4199 or dto:TOL2_C40630 or ter:Tery_3412 | -
Adenylylsulfate Kinase | ATP + APS <-> ADP + 3-phosphoadenylylsulfate + H+ | cytosol | 2.7.1.25 | cad:Curi_c25190 or ave:Arcve_1017 or taz:TREAZ_1731 or brk:CWS35_01960 or bju:BJ6T_83700 or pmob:HG718_01310 | -
Adp-Ribose Pyrophosphatase | ADPribose + H2O -> AMP + 2 H+ + ribose-5-phosphate | cytosol | 3.6.1.-, 3.6.1.13, 3.6.1.21 | fgi:OP10G_3799 | -
Hydroxyisourate Hydrolase | 5-Hydroxyisourate + H2O <-> 5-Hydroxy-2-oxo-4-ureido-2,5-dihydro-1H-imidazole-5-carboxylate + H+ | cytosol | 3.5.2.17 | cje:Cj0715 | -
GTP:pyruvate 2-O-phosphotransferase | GDP + Phosphoenolpyruvate + H+ <-> Pyruvate + GTP | cytosol | 2.7.1.40 | cje:Cj0392c | -
dATP:pyruvate O2-phosphotransferase | dGDP + Phosphoenolpyruvate + H+ <-> dGTP + Pyruvate | cytosol | 2.7.1.40 | cje:Cj0392c | -
dATP:pyruvate 2-O-phosphotransferase | Phosphoenolpyruvate + H+ + dADP <-> dATP + Pyruvate | cytosol | 2.7.1.40 | cje:Cj0392c | -
Dadp Phosphotransferase | ATP + dADP <-> ADP + dATP | cytosol | 2.7.4.6 | cje:Cj0332c | -
Dgdp Phosphotransferase | ATP + dGDP <-> ADP + dGTP | cytosol | 2.7.4.6 | cje:Cj0332c | -
2'-Deoxyguanosine 5'-triphosphate diphosphohydrolase | H2O + dGTP -> PPi + 2 H+ + dGMP | cytosol | 3.6.1.-, 3.6.1.19 | cje:Cj1374c | -
2'-Deoxyguanosine 5'-monophosphate phosphohydrolase | dGMP + H2O -> Deoxyguanosine + Phosphate | cytosol | 3.1.3.5 | fsa:C5Q98_00870 or cje:Cj0293 | -
Dgmp Phosphotransferase | ATP + H+ + dGMP <-> ADP + dGDP | cytosol | 2.7.4.12, 2.7.4.8 | cjs:CJS3_1219 | -
2'-Deoxyguanosine 5'-diphosphate:oxidized-thioredoxin | GDP + trdrd <-> H2O + dGDP + trdox | cytosol | 1.17.4.1 | cje:Cj0024 or cje:Cj0231c | -
2'-Deoxyadenosine 5'-diphosphate:oxidized-thioredoxin | ADP + trdrd <-> H2O + dADP + trdox | cytosol | 1.17.4.1 | cje:Cj0024 or cje:Cj0231c | -
Atp:Damp Phosphotransferase | dAMP + ATP + H+ <-> dADP + ADP | cytosol | 2.7.4.11, 2.7.4.3 | cje:Cj0639c | -
ATP:IDP phosphotransferase | IDP + ATP <-> ITP + ADP | cytosol | 2.7.4.6 | cje:Cj0332c | -
Inosine 5'-triphosphate pyrophosphohydrolase | H2O + ITP -> PPi + 2 H+ + IMP | cytosol | 3.6.1.-, 3.6.1.19, 3.6.1.8 | cje:Cj1374c | -
ATP:ADP phosphatransferase | -> | several | - | cje:Cj0332c | - Closed in the default model.
Gdp Phosphotransferase | ATP + GDP <-> ADP + GTP | cytosol | 2.7.4.6 | cje:Cj0332c | -
Atp:Didp Phosphotransferase | dIDP + ATP <-> dITP + ADP | cytosol | 2.7.4.6 | cje:Cj0332c | -
2'-Deoxyinosine-5'-triphosphate pyrophosphohydrolase | H2O + dITP -> dIMP + PPi + 2 H+ | cytosol | 3.6.1.-, 3.6.1.19 | cje:Cj1374c | -
GTP diphosphohydrolase (diphosphate-forming) | H2O + GTP -> PPi + 2 H+ + GMP | cytosol | 3.6.1.19, 3.6.1.8 | cje:Cj1374c | -
5'-Nucleotidase | H2O + AMP -> Adenosine + Phosphate | cytosol | 3.1.3.5 | cje:Cj0293 | -
APS:ATP adenylyltransferase | ATP + APS -> Sulfate + H+ + AppppA | cytosol | 2.7.7.53 | cjb:BN148_0499 or mets:DK389_12320 | -
P1,P4-Bis(5'-Adenosyl)-Tetraphosphate Adenylohydrolase | H2O + AppppA <-> AMP + ATP + H+ | cytosol | 3.6.1.17, 3.6.1.61 | nox:C5F49_07400 | -
Bis(5'-Nucleosyl)-Tetraphosphatase (Symmetrical) | H2O + AppppA <-> 2 ADP | cytosol | 3.6.1.41 | agu:AS4_07790 | -
ADP:ATP adenylyltransferase | ATP + ADP -> Phosphate + H+ + AppppA | cytosol | 2.7.7.53 | cjb:BN148_0499 or mets:DK389_12320 | -
Bis(5'-Adenosyl)-Triphosphatase | ApppA + H2O -> ADP + AMP + H+ | cytosol | 3.6.1.29 | kba:A0U89_01885 | -
Phosphoribosylaminoimidazole-Succinocarboxamide Synthetase | 5'-Phosphoribosyl-4-carboxy-5-aminoimidazole + ATP + L-Aspartate -> ADP + Phosphate + 2 H+ + SAICAR | cytosol | 6.3.2.6 | cje:Cj0512 | -
Gtp Diphosphokinase | ATP + GTP <-> AMP + 2 H+ + Guanosine 5'-triphosphate,3'-diphosphate | cytosol | 2.7.6.5 | cje:Cj1272c | -
Guanosine-5'-Triphosphate,3'-Diphosphate Pyrophosphatase | Guanosine 5'-triphosphate,3'-diphosphate + H2O -> Guanosine 3',5'-bis(diphosphate) + Phosphate + H+ | cytosol | 3.6.1.11, 3.6.1.40 | cjej:N564_01200 or cji:CJSA_0327 | -
Guanosine-3',5'-bis(diphosphate) 3'-pyrophosphohydrolase | H2O + Guanosine 3',5'-bis(diphosphate) -> PPi + GDP | cytosol | 3.1.7.2 | cje:Cj1272c | -
5-carboxyamino-1-(5-phospho-D-ribosyl)imidazole carboxymutase | 5'-Phosphoribosyl-4-carboxy-5-aminoimidazole -> 5-phosphoribosyl-5-carboxyaminoimidazole + H+ | cytosol | 5.4.99.18 | cje:Cj0702 | -
2'-Deoxyadenosine 5'-monophosphate phosphohydrolase | H2O + dAMP -> Deoxyadenosine + Phosphate | cytosol | 3.1.3.5 | fsa:C5Q98_00870 or cje:Cj0293 | -
ATP:deoxyadenosine 5'-phosphotransferase | ATP + Deoxyadenosine <-> ADP + H+ + dAMP | cytosol | 2.7.1.76 | - | -

Subsystem: Purine metabolism